Fructose and mannose metabolism in an organism or community that the file does not name
Subsystem of SRR9220459.asm1 (Gibbons-Lab/2021_microbiome_course_data), a genome-scale metabolic model of an organism or community that the file does not name. It holds 10 reactions and 12 genes.
The model file names no subsystems; reactions are grouped by the subsystem or pathway that their identifiers have in BiGG, VMH, KEGG or MetaCyc, so a group may be only a fragment of its pathway.

- ATP + D-Galactose → ADP + D-Galactose 6-phosphate + H+ in the cytosol. A6PAG, encoded by k141_64_10.
- ATP + Beta D-Galactose → ADP + D-Galactose 6-phosphate + H+ in the cytosol. A6PAG2, encoded by k141_64_10.
- ATP + Beta-D-fructose → ADP + D-Fructose 6-phosphate + H+ in the cytosol. ABFPT2, no gene assigned.
- CTP + D-Fructose 6-phosphate → CDP + D-Fructose 1,6-bisphosphate + H+ in the cytosol. CD6P, encoded by k141_141_22 or k141_201_74.
- D-Fructose 6-phosphate + ITP → D-Fructose 1,6-bisphosphate + H+ + IDP in the cytosol. ID6P, encoded by k141_141_22 or k141_201_74.
- D-Fructose 6-phosphate + UTP → D-Fructose 1,6-bisphosphate + H+ + UDP in the cytosol. UTP:D-fructose-6-phosphate 1-phosphotransferase EC:2.7.1.11, encoded by k141_141_22 or k141_201_74.
- Alpha D-glucose → D-Fructose in the cytosol. DGAK, encoded by k141_212_23.
- D-Fructose 1-phosphate ⇌ Dihydroxyacetone phosphate + D-Glyceraldehyde in the cytosol. D Fructose 1 phosphate D glyceraldehyde 3 phosphate lyase (EC 4.1.2.13), encoded by k141_128_29 or k141_16_3.
- GTP + H+ + D-Mannose 1-phosphate → GDP-D-mannose + Diphosphate in the cytosol. Mannose 1 phosphate guanylyltransferase (EC 2.7.7.13), encoded by k141_100_35 or k141_208_45 or k141_284_10.
- NAD+ + D-Sorbitol → D-Fructose + H+ + NADH in the cytosol. D sorbitol dehydrogenase  D fructose producing (EC 1.1.1.14, 1.1.1.15), encoded by k141_198_28 or k141_223_6 or k141_397_2.